Microbacterium_sp__Leaf347_SEED_model (roschlec/phdproject): Thiamine metabolism
Organism: Microbacterium sp. Leaf347
4 reactions and 3 genes.
The model file names no subsystems; reactions are grouped by the subsystem or pathway that their identifiers have in BiGG, VMH, KEGG or MetaCyc, so a group may be only a fragment of its pathway.

- H2O + Thiamin → H+ + Toxopyrimidine + 4-Methyl-5--2-hydroxyethyl-thiazole in the cytosol_0. Thiamin hydrolase (EC 3.5.99.2), encoded by fig|1736347.4.peg.369.
- Pyruvate + H+ + Glyceraldehyde3-phosphate → CO2 + 1-deoxy-D-xylulose5-phosphate in the cytosol_0. 1-Deoxy-D-xylulose-5-phosphate pyruvate-lyase (carboxylating) (EC 2.2.1.7), encoded by fig|1736347.4.peg.162.
- ATP + H+ + Thiamine phosphate ⇌ ADP + TPP in the cytosol_0. ATP:thiamin-phosphate phosphotransferase (EC 2.7.4.16), encoded by fig|1736347.4.peg.2404.
- Thiamin + ATP → TPP + H+ + AMP in the cytosol_0. ATP thiamine diphosphotransferase (EC 2.7.6.2), encoded by unknown gene.